# Cardiolipin Biosynthesis CL(a-13:0/i-24:0/i-24:0/a-13:0)[rac] (SMP0536988)

Organism: Mus musculus
Category: Metabolite Pathway / Metabolic

## Description
Cardiolipin (CL) is an important component of the inner mitochondrial membrane where it constitutes about 20% of the total lipid composition. It is essential for the optimal function of numerous enzymes that are involved in mitochondrial energy metabolism (Wikipedia). Cardiolipin biosynthesis occurs mainly in the mitochondria, but there also exists an alternative synthesis route for CDP-diacylglycerol that takes place in the endoplasmic reticulum. This second route may supplement this pathway. All membrane-localized enzymes are coloured dark green in the image. First, dihydroxyacetone phosphate (or glycerone phosphate) from glycolysis is used by the cytosolic enzyme glycerol-3-phosphate dehydrogenase [NAD(+)] to synthesize sn-glycerol 3-phosphate. Second, the mitochondrial outer membrane enzyme glycerol-3-phosphate acyltransferase esterifies an acyl-group to the sn-1 position of sn-glycerol 3-phosphate to form 1-acyl-sn-glycerol 3-phosphate (lysophosphatidic acid or LPA). Third, the enzyme 1-acyl-sn-glycerol-3-phosphate acyltransferase converts LPA into phosphatidic acid (PA or 1,2-diacyl-sn-glycerol 3-phosphate) by esterifying an acyl-group to the sn-2 position of the glycerol backbone. PA is then transferred to the inner mitochondrial membrane to continue cardiolipin synthesis. Fourth, magnesium-dependent phosphatidate cytidylyltransferase catalyzes the conversion of PA into CDP-diacylglycerol. Fifth, CDP-diacylglycerol--glycerol-3-phosphate 3-phosphatidyltransferase synthesizes phosphatidylglycerophosphate (PGP). Sixth, phosphatidylglycerophosphatase and protein-tyrosine phosphatase dephosphorylates PGP to form phosphatidylglycerol (PG). Last, cardiolipin synthase catalyzes the synthesis of cardiolipin by transferring a phosphatidyl group from a second CDP-diacylglycerol to PG. It requires a divalent metal cation cofactor.

## Reactions among these elements
1. Dihydroxyacetone phosphate + NADH => Glycerol 3-phosphate + NAD; catalyst: Glycerol-3-phosphate dehydrogenase [NAD(+)], cytoplasmic (Gpd1)
2. Anteisotridecanoyl-CoA + Glycerol 3-phosphate => Coenzyme A + LysoPA(a-13:0/0:0); catalyst: Glycerol-3-phosphate acyltransferase
3. LysoPA(a-13:0/0:0) + Isotetracosanoyl-CoA => PA(a-13:0/i-24:0) + Coenzyme A; catalyst: 1-Acyl-sn-glycerol-3-phosphate acyltransferase epsilon
4. Cytidine triphosphate + PA(a-13:0/i-24:0) => Pyrophosphate + CDP-DG(a-13:0/i-24:0); catalyst: Phosphatidate cytidylyltransferase 2
5. CDP-DG(a-13:0/i-24:0) + Glycerol 3-phosphate => PGP(a-13:0/i-24:0) + Cytidine monophosphate; catalyst: CDP-diacylglycerol--glycerol-3-phosphate 3-phosphatidyltransferase, mitochondrial

## Proteins
Glycerol-3-phosphate dehydrogenase [NAD(+)], cytoplasmic (Gpd1, P13707); 1-Acyl-sn-glycerol-3-phosphate acyltransferase epsilon (Agpat5, Q9D1E8); Phosphatidate cytidylyltransferase 2 (Cds2, Q99L43); CDP-diacylglycerol--glycerol-3-phosphate 3-phosphatidyltransferase, mitochondrial (Pgs1, Q8BHF7); Phosphatidylglycerophosphatase and protein-tyrosine phosphatase 1 (Ptpmt1, Q66GT5)

## Metabolites
Anteisotridecanoyl-CoA; CDP-DG(a-13:0/i-24:0); CDP-DG(i-24:0/a-13:0); Cytidine monophosphate; Cytidine triphosphate; Dihydroxyacetone phosphate; Glycerol 3-phosphate; Isotetracosanoyl-CoA; LysoPA(a-13:0/0:0); NAD; NADH; PA(a-13:0/i-24:0); PG(16:0/16:0); PGP(a-13:0/i-24:0)

## References
PMID 3027100, PMID 3755721, PMID 3015943, PMID 1721057, PMID 16682971, PMID 16141072